# Nucleotide metabolism - Maize bushy stunt phytoplasma
KEGG pathway mbp01232
Organism: Maize bushy stunt phytoplasma (Prokaryotes > Bacteria > Mycoplasmatota > Phytoplasma)
Genes are placed on KEGG's reference pathway by orthology. The organism may not use every step.
Class: Pathway map

Deoxyribonucleotide biosynthesis, ADP/GDP/CDP/UDP => dATP/dGTP/dCTP/dUTP (module M00053, partly present):
Step 1: ADP => dADP. dADP + Thioredoxin disulfide + H2O <=> Thioredoxin + ADP (R02017, EC 1.17.4.1). Catalysed by ribonucleoside-diphosphate reductase alpha chain: nrdA (MBSPM3_v1c0430); ribonucleoside-diphosphate reductase beta chain: nrdF (MBSPM3_v1c0420).
Step 2: dADP <=> dATP. Reaction R01137. No gene is listed for this step.
Step 3: New starting compound: GDP => dGDP. dGDP + Thioredoxin disulfide + H2O <=> GDP + Thioredoxin (R02019, EC 1.17.4.1). Catalysed by ribonucleoside-diphosphate reductase alpha chain: nrdA; ribonucleoside-diphosphate reductase beta chain: nrdF.
Step 4: dGDP <=> dGTP. Reaction R01857. No gene is listed for this step.
Step 5: New starting compound: CDP => dCDP. dCDP + Thioredoxin disulfide + H2O <=> Thioredoxin + CDP (R02024, EC 1.17.4.1). Catalysed by ribonucleoside-diphosphate reductase alpha chain: nrdA; ribonucleoside-diphosphate reductase beta chain: nrdF.
Step 6: dCDP <=> dCTP. Reaction R02326. No gene is listed for this step.
Step 7: New starting compound: UDP <=> dUDP. dUDP + Thioredoxin disulfide + H2O <=> Thioredoxin + UDP (R02018, EC 1.17.4.1). Catalysed by ribonucleoside-diphosphate reductase alpha chain: nrdA; ribonucleoside-diphosphate reductase beta chain: nrdF.
Step 8: dUDP <=> dUTP. Reaction R02331. No gene is listed for this step.

Pyrimidine deoxyribonucleotide biosynthesis, UDP => dTTP (module M00938, partly present):
Step 1: UDP <=> dUDP. Reaction R02018 (nrdA, nrdF), as in step 7 of module M00053.
Step 2: dUDP <=> dUTP. Reaction R02331. No gene is listed for this step.
Step 3: dUTP => dUMP. dUTP + H2O <=> dUMP + Diphosphate (R02100, EC 3.6.1.23). Catalysed by dUTP diphosphatase: dut (MBSPM3_v1c4240).
Step 4: dUMP => dTMP. dUMP + 5,10-Methylenetetrahydrofolate <=> Dihydrofolate + dTMP (R02101, EC 2.1.1.45). Catalysed by thymidylate synthase: thyA (MBSPM3_v1c2840).
Step 5: dTMP => dTDP. ATP + dTMP <=> ADP + dTDP (R02094, EC 2.7.4.9). Catalysed by dTMP kinase: tmk (MBSPM3_v1c3530).
Step 6: dTDP <=> dTTP. Reaction R02093. No gene is listed for this step.

Pyrimidine ribonucleotide biosynthesis, UMP => UDP/UTP,CDP/CTP (module M00052, partly present):
Step 1: UMP <=> UDP. ATP + UMP <=> ADP + UDP (R00158, EC 2.7.4.22). Catalysed by uridylate kinase: pyrH (MBSPM3_v1c4210).
Step 2: UDP <=> UTP. Reaction R00156. No gene is listed for this step.
Step 3: UTP => CTP. ATP + UTP + Ammonia <=> ADP + Orthophosphate + CTP (R00571, EC 6.3.4.2). Catalysed by CTP synthase: pyrG (MBSPM3_v1c1430). Alternatively: ATP + UTP + L-Glutamine + H2O <=> ADP + Orthophosphate + CTP + L-Glutamate (R00573, EC 6.3.4.2). Catalysed by CTP synthase: pyrG.
Step 4: CTP <=> CDP. Reaction R00570. No gene is listed for this step.

Further reactions:
  AMP <=> ADP. ATP + AMP <=> 2 ADP (R00127, EC 2.7.4.3). Catalysed by adenylate kinase: adk (MBSPM3_v1c3620).
  GMP <=> GDP. ATP + GMP <=> ADP + GDP (R00332, EC 2.7.4.8). Catalysed by guanylate kinase: gmk (MBSPM3_v1c5150).
  dGMP <=> dGDP. ATP + dGMP <=> ADP + dGDP (R02090, EC 2.7.4.8). Catalysed by guanylate kinase: gmk.
  Uridine => UMP. ATP + Uridine <=> ADP + UMP (R00964, EC 2.7.1.48). Catalysed by uridine kinase: udk (MBSPM3_v1c4430).
  Uridine => UMP. GTP + Uridine <=> GDP + UMP (R00968, EC 2.7.1.48). Catalysed by uridine kinase: udk.
  Cytidine => CMP. ATP + Cytidine <=> ADP + CMP (R00513, EC 2.7.1.48). Catalysed by uridine kinase: udk.
  CMP <=> CDP. ATP + CMP <=> ADP + CDP (R00512, EC 2.7.4.25). Catalysed by CMP/dCMP kinase: cmk (MBSPM3_v1c3430).
  Cytidine => CMP. GTP + Cytidine <=> GDP + CMP (R00517, EC 2.7.1.48). Catalysed by uridine kinase: udk.
  dUMP => dUDP. ATP + dUMP <=> ADP + dUDP (R02098, EC 2.7.4.9). Catalysed by dTMP kinase: tmk.
  Deoxyuridine => dUMP. ATP + Deoxyuridine <=> ADP + dUMP (R02099, EC 2.7.1.21). Catalysed by thymidine kinase: tdk (MBSPM3_v1c4760).
  dCMP <=> dCDP. ATP + dCMP <=> ADP + dCDP (R01665, EC 2.7.4.25). Catalysed by CMP/dCMP kinase: cmk.
  Thymidine => dTMP. ATP + Thymidine <=> ADP + dTMP (R01567, EC 2.7.1.21). Catalysed by thymidine kinase: tdk.
  dAMP <=> dADP. ATP + dAMP <=> ADP + dADP (R01547, EC 2.7.4.3). Catalysed by adenylate kinase: adk.
